A KEGG organism pathway
Organism: Brucella suis bv. 2 Bs143CITA (Prokaryotes > Bacteria > Alphaproteobacteria > Brucella)
Genes are placed on KEGG's reference pathway by orthology. The organism may not use every step.

## Reactions
  4-Methylcatechol => 2-Hydroxy-5-methyl-cis,cis-muconic semialdehyde. 4-Methylcatechol + Oxygen <=> 2-Hydroxy-5-methyl-cis,cis-muconic semialdehyde (R05295, EC 1.13.11.2). Catalysed by catechol 2,3-dioxygenase: BSSP1_I0860.
  2,3-Dihydroxytoluene => 2-Hydroxy-6-keto-2,4-heptadienoate. 2,3-Dihydroxytoluene + Oxygen <=> 2-Hydroxy-6-keto-2,4-heptadienoate (R04089, EC 1.13.11.2). Catalysed by catechol 2,3-dioxygenase: BSSP1_I0860.

Name of this pathway: Xylene degradation - Brucella suis bv. 2 Bs143CITA
KEGG pathway bsui00622
Class: Metabolism > Xenobiotics biodegradation and metabolism
